Cardiolipin Biosynthesis CL(i-14:0/i-17:0/a-21:0/a-25:0) (PW549936)

Organism: Mus musculus
Category: Metabolic
Propagated by homology from PW477222

Reactions among these elements
1. Dihydroxyacetone phosphate + NADH => Glycerol 3-phosphate + NAD; catalysed by Glycerol-3-phosphate dehydrogenase [NAD(+)], cytoplasmic (Gpd1)
2. Isotetradecanoyl-CoA + Glycerol 3-phosphate => Coenzyme A + LysoPA(i-14:0/0:0); catalysed by Glycerol-3-phosphate acyltransferase
3. LysoPA(i-14:0/0:0) + Isoheptadecanoyl-CoA => PA(i-14:0/i-17:0) + Coenzyme A; catalysed by 1-Acyl-sn-glycerol-3-phosphate acyltransferase epsilon
4. Cytidine triphosphate + PA(i-14:0/i-17:0) => Pyrophosphate + CDP-DG(i-14:0/i-17:0); catalysed by Phosphatidate cytidylyltransferase 2
5. CDP-DG(i-14:0/i-17:0) + Glycerol 3-phosphate => PGP(i-14:0/i-17:0) + Cytidine monophosphate; catalysed by CDP-diacylglycerol--glycerol-3-phosphate 3-phosphatidyltransferase, mitochondrial

Proteins
Glycerol-3-phosphate dehydrogenase [NAD(+)], cytoplasmic (Gpd1, P13707); Glycerol-3-phosphate dehydrogenase [NAD(+)], cytoplasmic (Gpd1, Q5DTS5); 1-Acyl-sn-glycerol-3-phosphate acyltransferase epsilon (Agpat5, Q9D1E8); 1-acyl-sn-glycerol-3-phosphate acyltransferase epsilon (Agpat5, Q8CGN6); Phosphatidate cytidylyltransferase 2 (Cds2, Q99L43); Phosphatidate cytidylyltransferase 2 (Cds2, Q6NSU1); CDP-diacylglycerol--glycerol-3-phosphate 3-phosphatidyltransferase, mitochondrial (Pgs1, Q8BHF7); CDP-diacylglycerol--glycerol-3-phosphate 3-phosphatidyltransferase, mitochondrial (Pgs1, Q8R4R7); Phosphatidylglycerophosphatase and protein-tyrosine phosphatase 1 (Ptpmt1, Q66GT5); Phosphatidylglycerophosphatase and protein-tyrosine phosphatase 1 (Ptpmt1, Q9D622); Glycerol-3-phosphate acyltransferase; Cardiolipin synthase

Genes in the diagram
Gpam, Crls1

Metabolites
CDP-DG(a-21:0/a-25:0); CDP-DG(i-14:0/i-17:0); Coenzyme A; Cytidine monophosphate; Cytidine triphosphate; Dihydroxyacetone phosphate; Glycerol 3-phosphate; Hydrogen Ion; Isoheptadecanoyl-CoA; Isotetradecanoyl-CoA; LysoPA(i-14:0/0:0); NAD; NADH; PA(i-14:0/i-17:0); PG(16:0/16:0); PGP(i-14:0/i-17:0); Phosphate; Pyrophosphate; Water

Description
Cardiolipin (CL) is an important component of the inner mitochondrial membrane where it constitutes about 20% of the total lipid composition. It is essential for the optimal function of numerous enzymes that are involved in mitochondrial energy metabolism (Wikipedia). Cardiolipin biosynthesis occurs mainly in the mitochondria, but there also exists an alternative synthesis route for CDP-diacylglycerol that takes place in the endoplasmic reticulum. This second route may supplement this pathway. All membrane-localized enzymes are coloured dark green in the image. First, dihydroxyacetone phosphate (or glycerone phosphate) from glycolysis is used by the cytosolic enzyme glycerol-3-phosphate dehydrogenase [NAD(+)] to synthesize sn-glycerol 3-phosphate. Second, the mitochondrial outer membrane enzyme glycerol-3-phosphate acyltransferase esterifies an acyl-group to the sn-1 position of sn-glycerol 3-phosphate to form 1-acyl-sn-glycerol 3-phosphate (lysophosphatidic acid or LPA). Third, the enzyme 1-acyl-sn-glycerol-3-phosphate acyltransferase converts LPA into phosphatidic acid (PA or 1,2-diacyl-sn-glycerol 3-phosphate) by esterifying an acyl-group to the sn-2 position of the glycerol backbone. PA is then transferred to the inner mitochondrial membrane to continue cardiolipin synthesis. Fourth, magnesium-dependent phosphatidate cytidylyltransferase catalyzes the conversion of PA into CDP-diacylglycerol. Fifth, CDP-diacylglycerol--glycerol-3-phosphate 3-phosphatidyltransferase synthesizes phosphatidylglycerophosphate (PGP). Sixth, phosphatidylglycerophosphatase and protein-tyrosine phosphatase dephosphorylates PGP to form phosphatidylglycerol (PG). Last, cardiolipin synthase catalyzes the synthesis of cardiolipin by transferring a phosphatidyl group from a second CDP-diacylglycerol to PG. It requires a divalent metal cation cofactor.